Pathway: Biosynthesis of secondary metabolites - Halalkalicoccus jeotgali (part 1 of 2)
KEGG pathway hje01110
Organism: Halalkalicoccus jeotgali (Prokaryotes > Archaea > Methanobacteriota > Halalkalicoccus)
Derived from the reference map by orthology, which does not show that the pathway is active here.
Class: Pathway map

[Valine/isoleucine biosynthesis, pyruvate => valine / 2-oxobutanoate => isoleucine (module M00019, complete in this genome)]
1) Pyruvate <=> (S)-2-Acetolactate. (S)-2-Acetolactate + CO2 <=> 2 Pyruvate (R00226, EC 2.2.1.6). Catalysed by acetolactate synthase I/II/III large subunit: HacjB3_07995, HacjB3_09755, HacjB3_10550; acetolactate synthase I/III small subunit: HacjB3_10545.
2) (S)-2-Acetolactate <=> 3-Hydroxy-3-methyl-2-oxobutanoic acid (R05071, EC 1.1.1.86). Catalysed by ketol-acid reductoisomerase: HacjB3_05845, HacjB3_10540.
3) 3-Hydroxy-3-methyl-2-oxobutanoic acid <=> (R)-2,3-Dihydroxy-3-methylbutanoate. (R)-2,3-Dihydroxy-3-methylbutanoate + NADP+ <=> 3-Hydroxy-3-methyl-2-oxobutanoic acid + NADPH + H+ (R04440, EC 1.1.1.86). Catalysed by ketol-acid reductoisomerase: HacjB3_05845, HacjB3_10540.
Alternative to steps 2-3: (S)-2-Acetolactate => (R)-2,3-Dihydroxy-3-methylbutanoate. (R)-2,3-Dihydroxy-3-methylbutanoate + NADP+ <=> (S)-2-Acetolactate + NADPH + H+ (R04439, EC 1.1.1.86). Catalysed by ketol-acid reductoisomerase: HacjB3_05845, HacjB3_10540.
4) (R)-2,3-Dihydroxy-3-methylbutanoate <=> 3-Methyl-2-oxobutanoic acid. (R)-2,3-Dihydroxy-3-methylbutanoate <=> 3-Methyl-2-oxobutanoic acid + H2O (R04441, EC 4.2.1.9). Catalysed by dihydroxy-acid dehydratase: HacjB3_05810.
5) 3-Methyl-2-oxobutanoic acid <=> L-Valine. L-Valine + 2-Oxoglutarate <=> 3-Methyl-2-oxobutanoic acid + L-Glutamate (R01214, EC 2.6.1.42). Catalysed by branched-chain amino acid aminotransferase: HacjB3_01980.
6) New starting compound: 2-Oxobutanoate <=> (S)-2-Aceto-2-hydroxybutanoate. Pyruvate + 2-Oxobutanoate <=> (S)-2-Aceto-2-hydroxybutanoate + CO2 (R08648, EC 2.2.1.6). Catalysed by acetolactate synthase I/II/III large subunit: HacjB3_07995, HacjB3_09755, HacjB3_10550; acetolactate synthase I/III small subunit: HacjB3_10545.
7) (S)-2-Aceto-2-hydroxybutanoate <=> (R)-3-Hydroxy-3-methyl-2-oxopentanoate (R05069, EC 1.1.1.86). Catalysed by ketol-acid reductoisomerase: HacjB3_05845, HacjB3_10540.
8) (R)-3-Hydroxy-3-methyl-2-oxopentanoate <=> (R)-2,3-Dihydroxy-3-methylpentanoate. (R)-2,3-Dihydroxy-3-methylpentanoate + NADP+ <=> (R)-3-Hydroxy-3-methyl-2-oxopentanoate + NADPH + H+ (R05068, EC 1.1.1.86). Catalysed by ketol-acid reductoisomerase: HacjB3_05845, HacjB3_10540.
9) (R)-2,3-Dihydroxy-3-methylpentanoate <=> (S)-3-Methyl-2-oxopentanoic acid. (R)-2,3-Dihydroxy-3-methylpentanoate <=> (S)-3-Methyl-2-oxopentanoic acid + H2O (R05070, EC 4.2.1.9). Catalysed by dihydroxy-acid dehydratase: HacjB3_05810.
10) (S)-3-Methyl-2-oxopentanoic acid <=> L-Isoleucine. L-Isoleucine + 2-Oxoglutarate <=> (S)-3-Methyl-2-oxopentanoic acid + L-Glutamate (R02199, EC 2.6.1.42). Catalysed by branched-chain amino acid aminotransferase: HacjB3_01980.

[C5 isoprenoid biosynthesis, mevalonate pathway, archaea (module M00849, complete in this genome)]
1) Acetyl-CoA <=> Acetoacetyl-CoA. 2 Acetyl-CoA <=> CoA + Acetoacetyl-CoA (R00238, EC 2.3.1.16, 2.3.1.9). Catalysed by acetyl-CoA C-acetyltransferase: HacjB3_09580, HacjB3_11485, HacjB3_15576; acetyl-CoA acyltransferase: HacjB3_04015, HacjB3_16236.
2) Acetoacetyl-CoA + Acetyl-CoA <=> (S)-3-Hydroxy-3-methylglutaryl-CoA. (S)-3-Hydroxy-3-methylglutaryl-CoA + CoA <=> Acetyl-CoA + H2O + Acetoacetyl-CoA (R01978, EC 2.3.3.10). Catalysed by hydroxymethylglutaryl-CoA synthase: HacjB3_06745.
3) (S)-3-Hydroxy-3-methylglutaryl-CoA <=> (R)-Mevalonate. (R)-Mevalonate + CoA + 2 NADP+ <=> (S)-3-Hydroxy-3-methylglutaryl-CoA + 2 NADPH + 2 H+ (R02082, EC 1.1.1.34). Catalysed by hydroxymethylglutaryl-CoA reductase (NADPH): HacjB3_06610.
4) (R)-Mevalonate <=> (R)-5-Phosphomevalonate. ATP + (R)-Mevalonate <=> ADP + (R)-5-Phosphomevalonate (R02245, EC 2.7.1.36). Catalysed by mevalonate kinase: HacjB3_08710.
5) (R)-5-Phosphomevalonate <=> trans-Anhydromevalonate 5-phosphate. Reaction R12894. No gene is listed for this step.
6) trans-Anhydromevalonate 5-phosphate <=> Isopentenyl phosphate. Reaction R12895. No gene is listed for this step.
Alternative to steps 5-6: (R)-5-Phosphomevalonate <=> Isopentenyl phosphate. (R)-5-Phosphomevalonate + ATP <=> Isopentenyl phosphate + ADP + Orthophosphate + CO2 (R10561, EC 4.1.1.99). Catalysed by phosphomevalonate decarboxylase: HacjB3_11155.
7) From the product of step 3: (R)-Mevalonate <=> (R)-Mevalonate 3-phosphate. Reaction R10779. No gene is listed for this step.
8) (R)-Mevalonate 3-phosphate <=> (R)-Mevalonate 3,5-bisphosphate. Reaction R10780. No gene is listed for this step.
9) (R)-Mevalonate 3,5-bisphosphate <=> Isopentenyl phosphate. Reaction R10781. No gene is listed for this step.
10) Isopentenyl phosphate <=> Isopentenyl diphosphate. ATP + Isopentenyl phosphate <=> ADP + Isopentenyl diphosphate (R10093, EC 2.7.4.26). Catalysed by isopentenyl phosphate kinase: HacjB3_08705.
11) Isopentenyl diphosphate <=> Dimethylallyl diphosphate (R01123, EC 5.3.3.2). Catalysed by isopentenyl-diphosphate Delta-isomerase: HacjB3_06290.

[Tryptophan biosynthesis, chorismate => tryptophan (module M00023, complete in this genome)]
1) Chorismate <=> Anthranilate. Chorismate + Ammonia <=> Anthranilate + Pyruvate + H2O (R00985, EC 4.1.3.27). Catalysed by anthranilate synthase component I: HacjB3_03850; anthranilate synthase component II: HacjB3_03845. Alternatively: Chorismate + L-Glutamine <=> Anthranilate + Pyruvate + L-Glutamate (R00986, EC 4.1.3.27). Catalysed by anthranilate synthase component I: HacjB3_03850; anthranilate synthase component II: HacjB3_03845.
2) Anthranilate <=> N-(5-Phospho-D-ribosyl)anthranilate. N-(5-Phospho-D-ribosyl)anthranilate + Diphosphate <=> Anthranilate + 5-Phospho-alpha-D-ribose 1-diphosphate (R01073, EC 2.4.2.18). Catalysed by anthranilate phosphoribosyltransferase: HacjB3_03600, trpD (HacjB3_03860).
3) N-(5-Phospho-D-ribosyl)anthranilate <=> 1-(2-Carboxyphenylamino)-1-deoxy-D-ribulose 5-phosphate (R03509, EC 5.3.1.24). Catalysed by phosphoribosylanthranilate isomerase: HacjB3_03855.
4) 1-(2-Carboxyphenylamino)-1-deoxy-D-ribulose 5-phosphate <=> Indoleglycerol phosphate. 1-(2-Carboxyphenylamino)-1-deoxy-D-ribulose 5-phosphate <=> Indoleglycerol phosphate + CO2 + H2O (R03508, EC 4.1.1.48). Catalysed by indole-3-glycerol phosphate synthase: HacjB3_14295.
5) Indoleglycerol phosphate <=> L-Tryptophan. L-Serine + Indoleglycerol phosphate <=> L-Tryptophan + D-Glyceraldehyde 3-phosphate + H2O (R02722, EC 4.2.1.20). Catalysed by tryptophan synthase alpha chain: trpA (HacjB3_14305); tryptophan synthase beta chain: HacjB3_00005, HacjB3_14300.

[Threonine biosynthesis, aspartate => homoserine => threonine (module M00018, complete in this genome)]
1) L-Aspartate <=> 4-Phospho-L-aspartate. ATP + L-Aspartate <=> ADP + 4-Phospho-L-aspartate (R00480, EC 2.7.2.4). Catalysed by aspartate kinase: HacjB3_00680.
2) 4-Phospho-L-aspartate <=> L-Aspartate 4-semialdehyde. L-Aspartate 4-semialdehyde + Orthophosphate + NADP+ <=> 4-Phospho-L-aspartate + NADPH + H+ (R02291, EC 1.2.1.11). Catalysed by aspartate-semialdehyde dehydrogenase: HacjB3_07040.
3) L-Aspartate 4-semialdehyde <=> L-Homoserine. L-Homoserine + NAD+ <=> L-Aspartate 4-semialdehyde + NADH + H+ (R01773, EC 1.1.1.3). Catalysed by homoserine dehydrogenase: HacjB3_15185. Alternatively: L-Homoserine + NADP+ <=> L-Aspartate 4-semialdehyde + NADPH + H+ (R01775, EC 1.1.1.3). Catalysed by homoserine dehydrogenase: HacjB3_15185.
4) L-Homoserine <=> O-Phospho-L-homoserine. ATP + L-Homoserine <=> ADP + O-Phospho-L-homoserine (R01771, EC 2.7.1.39). Catalysed by homoserine kinase: HacjB3_06205.
5) O-Phospho-L-homoserine <=> L-Threonine. O-Phospho-L-homoserine + H2O <=> L-Threonine + Orthophosphate (R01466, EC 4.2.3.1). Catalysed by threonine synthase: HacjB3_00950, HacjB3_01520, HacjB3_06860, HacjB3_12105.

[Bacterioruberin biosynthesis, archaea, lycopene => bacterioruberin (module M01041, complete in this genome)]
1) Lycopene <=> Dihydroisopentenyldehydrorhodopin. Dimethylallyl diphosphate + Lycopene + H2O <=> Dihydroisopentenyldehydrorhodopin + Diphosphate (R12285, EC 2.5.1.150). Catalysed by lycopene elongase/hydratase (dihydrobisanhydrobacterioruberin-forming): ubiA (HacjB3_05885).
2) Dihydroisopentenyldehydrorhodopin <=> Isopentenyldehydrorhodopin. Dihydroisopentenyldehydrorhodopin + Acceptor <=> Isopentenyldehydrorhodopin + Reduced acceptor (R12708, EC 1.3.99.37). Catalysed by 1-hydroxy-2-isopentenylcarotenoid 3,4-desaturase: HacjB3_05880.
3) Isopentenyldehydrorhodopin <=> Dihydrobisanhydrobacterioruberin. Dimethylallyl diphosphate + Isopentenyldehydrorhodopin + H2O <=> Dihydrobisanhydrobacterioruberin + Diphosphate (R12286, EC 2.5.1.150). Catalysed by lycopene elongase/hydratase (dihydrobisanhydrobacterioruberin-forming): ubiA.
4) Dihydrobisanhydrobacterioruberin <=> Bisanhydrobacterioruberin. Dihydrobisanhydrobacterioruberin + Acceptor <=> Bisanhydrobacterioruberin + Reduced acceptor (R12709, EC 1.3.99.37). Catalysed by 1-hydroxy-2-isopentenylcarotenoid 3,4-desaturase: HacjB3_05880.
5) Bisanhydrobacterioruberin <=> Monoanhydrobacterioruberin. Monoanhydrobacterioruberin <=> Bisanhydrobacterioruberin + H2O (R12712, EC 4.2.1.161). Catalysed by bisanhydrobacterioruberin hydratase: HacjB3_05930.
6) Monoanhydrobacterioruberin <=> Bacterioruberin. Bacterioruberin <=> Monoanhydrobacterioruberin + H2O (R12711, EC 4.2.1.161). Catalysed by bisanhydrobacterioruberin hydratase: HacjB3_05930.

[Leucine biosynthesis, 2-oxoisovalerate => 2-oxoisocaproate (module M00432, complete in this genome)]
1) 3-Methyl-2-oxobutanoic acid + Acetyl-CoA <=> alpha-Isopropylmalate. alpha-Isopropylmalate + CoA <=> Acetyl-CoA + 3-Methyl-2-oxobutanoic acid + H2O (R01213, EC 2.3.3.13). Catalysed by 2-isopropylmalate synthase: HacjB3_10555.
2) alpha-Isopropylmalate <=> (2R,3S)-3-Isopropylmalate. alpha-Isopropylmalate <=> 2-Isopropylmaleate + H2O (R03968, EC 4.2.1.33). Catalysed by 3-isopropylmalate/(R)-2-methylmalate dehydratase large subunit: HacjB3_10530; 3-isopropylmalate/(R)-2-methylmalate dehydratase small subunit: HacjB3_10525. Then: (2R,3S)-3-Isopropylmalate <=> 2-Isopropylmaleate + H2O (R04001, EC 4.2.1.33). Catalysed by 3-isopropylmalate/(R)-2-methylmalate dehydratase large subunit: HacjB3_10530; 3-isopropylmalate/(R)-2-methylmalate dehydratase small subunit: HacjB3_10525.
3) (2R,3S)-3-Isopropylmalate => 4-Methyl-2-oxopentanoate. (2R,3S)-3-Isopropylmalate + NAD+ <=> (2S)-2-Isopropyl-3-oxosuccinate + NADH + H+ (R04426, EC 1.1.1.85). Catalysed by 3-isopropylmalate dehydrogenase: HacjB3_10520. Then: 4-Methyl-2-oxopentanoate + CO2 <=> (2S)-2-Isopropyl-3-oxosuccinate (R01652). Non-enzymatic.

[C10-C20 isoprenoid biosynthesis, bacteria (module M00364, complete in this genome)]
1) Dimethylallyl diphosphate + Isopentenyl diphosphate <=> Geranyl diphosphate. Dimethylallyl diphosphate + Isopentenyl diphosphate <=> Diphosphate + Geranyl diphosphate (R01658, EC 2.5.1.1). Catalysed by geranylgeranyl diphosphate synthase, type I: HacjB3_01840, HacjB3_08695, HacjB3_11890.
2) Geranyl diphosphate + Isopentenyl diphosphate <=> trans,trans-Farnesyl diphosphate. Geranyl diphosphate + Isopentenyl diphosphate <=> Diphosphate + trans,trans-Farnesyl diphosphate (R02003, EC 2.5.1.10). Catalysed by geranylgeranyl diphosphate synthase, type I: HacjB3_01840, HacjB3_08695, HacjB3_11890.
3) trans,trans-Farnesyl diphosphate + Isopentenyl diphosphate <=> Geranylgeranyl diphosphate. trans,trans-Farnesyl diphosphate + Isopentenyl diphosphate <=> Diphosphate + Geranylgeranyl diphosphate (R02061, EC 2.5.1.29). Catalysed by geranylgeranyl diphosphate synthase, type I: HacjB3_01840, HacjB3_08695, HacjB3_11890.

[Cysteine biosynthesis, serine => cysteine (module M00021, complete in this genome)]
1) L-Serine <=> O-Acetyl-L-serine. L-Serine + Acetyl-CoA <=> O-Acetyl-L-serine + CoA (R00586, EC 2.3.1.30). Catalysed by serine O-acetyltransferase: HacjB3_12205.
2) O-Acetyl-L-serine + Hydrogen sulfide <=> L-Cysteine. O-Acetyl-L-serine + Hydrogen sulfide <=> L-Cysteine + Acetate (R00897, EC 2.5.1.47). Catalysed by cysteine synthase: HacjB3_07905.

[Histidine biosynthesis, PRPP => histidine (module M00026, partly present)]
1) 5-Phospho-alpha-D-ribose 1-diphosphate <=> 1-(5-Phospho-D-ribosyl)-ATP. 1-(5-Phospho-D-ribosyl)-ATP + Diphosphate <=> ATP + 5-Phospho-alpha-D-ribose 1-diphosphate (R01071, EC 2.4.2.17). Catalysed by ATP phosphoribosyltransferase: hisG (HacjB3_02095).
2) 1-(5-Phospho-D-ribosyl)-ATP <=> Phosphoribosyl-AMP. 1-(5-Phospho-D-ribosyl)-ATP + H2O <=> Phosphoribosyl-AMP + Diphosphate (R04035, EC 3.6.1.31). Catalysed by phosphoribosyl-ATP pyrophosphohydrolase: HacjB3_13360.
3) Phosphoribosyl-AMP <=> 5-(5-Phospho-D-ribosylaminoformimino)-1-(5-phosphoribosyl)-imidazole-4-carboxamide. Phosphoribosyl-AMP + H2O <=> 5-(5-Phospho-D-ribosylaminoformimino)-1-(5-phosphoribosyl)-imidazole-4-carboxamide (R04037, EC 3.5.4.19). Catalysed by phosphoribosyl-AMP cyclohydrolase: HacjB3_00240.
4) 5-(5-Phospho-D-ribosylaminoformimino)-1-(5-phosphoribosyl)-imidazole-4-carboxamide <=> N-(5'-Phospho-D-1'-ribulosylformimino)-5-amino-1-(5''-phospho-D-ribosyl)-4-imidazolecarboxamide (R04640, EC 5.3.1.16). Catalysed by phosphoribosylformimino-5-aminoimidazole carboxamide ribotide isomerase: HacjB3_00220.
5) N-(5'-Phospho-D-1'-ribulosylformimino)-5-amino-1-(5''-phospho-D-ribosyl)-4-imidazolecarboxamide <=> D-erythro-1-(Imidazol-4-yl)glycerol 3-phosphate. N-(5'-Phospho-D-1'-ribulosylformimino)-5-amino-1-(5''-phospho-D-ribosyl)-4-imidazolecarboxamide + L-Glutamine <=> D-erythro-1-(Imidazol-4-yl)glycerol 3-phosphate + 1-(5'-Phosphoribosyl)-5-amino-4-imidazolecarboxamide + L-Glutamate (R04558, EC 4.3.2.10). Catalysed by imidazole glycerol-phosphate synthase subunit HisF: HacjB3_09895; imidazole glycerol-phosphate synthase subunit HisH: hisH (HacjB3_03660).
6) D-erythro-1-(Imidazol-4-yl)glycerol 3-phosphate <=> 3-(Imidazol-4-yl)-2-oxopropyl phosphate. D-erythro-1-(Imidazol-4-yl)glycerol 3-phosphate <=> 3-(Imidazol-4-yl)-2-oxopropyl phosphate + H2O (R03457, EC 4.2.1.19). Catalysed by imidazoleglycerol-phosphate dehydratase: hisB (HacjB3_00290).
7) 3-(Imidazol-4-yl)-2-oxopropyl phosphate <=> L-Histidinol phosphate. L-Histidinol phosphate + 2-Oxoglutarate <=> 3-(Imidazol-4-yl)-2-oxopropyl phosphate + L-Glutamate (R03243, EC 2.6.1.9). Catalysed by histidinol-phosphate aminotransferase: HacjB3_07430.
8) L-Histidinol phosphate <=> L-Histidinol. Reaction R03013. No gene is listed for this step.
9) L-Histidinol <=> L-Histidinal. L-Histidinol + NAD+ <=> L-Histidinal + NADH + H+ (R03012, EC 1.1.1.23). Catalysed by histidinol dehydrogenase: hisD (HacjB3_07080).
10) L-Histidinal <=> L-Histidine. L-Histidinal + H2O + NAD+ <=> L-Histidine + NADH + H+ (R01163, EC 1.1.1.23). Catalysed by histidinol dehydrogenase: hisD.

[Lysine biosynthesis, DAP aminotransferase pathway, aspartate => lysine (module M00527, partly present)]
1) L-Aspartate <=> 4-Phospho-L-aspartate. Reaction R00480 (HacjB3_00680), as in step 1 of module M00018.
2) 4-Phospho-L-aspartate <=> L-Aspartate 4-semialdehyde. Reaction R02291 (HacjB3_07040), as in step 2 of module M00018.
3) L-Aspartate 4-semialdehyde <=> (2S,4S)-4-Hydroxy-2,3,4,5-tetrahydrodipicolinate. L-Aspartate 4-semialdehyde + Pyruvate <=> (2S,4S)-4-Hydroxy-2,3,4,5-tetrahydrodipicolinate + H2O (R10147, EC 4.3.3.7). Catalysed by 4-hydroxy-tetrahydrodipicolinate synthase: HacjB3_05835, HacjB3_13820, HacjB3_17081.
4) (2S,4S)-4-Hydroxy-2,3,4,5-tetrahydrodipicolinate <=> 2,3,4,5-Tetrahydrodipicolinate. 2,3,4,5-Tetrahydrodipicolinate + NAD+ + H2O <=> (2S,4S)-4-Hydroxy-2,3,4,5-tetrahydrodipicolinate + NADH + H+ (R04198, EC 1.17.1.8). Catalysed by 4-hydroxy-tetrahydrodipicolinate reductase: HacjB3_13815. Alternatively: 2,3,4,5-Tetrahydrodipicolinate + NADP+ + H2O <=> (2S,4S)-4-Hydroxy-2,3,4,5-tetrahydrodipicolinate + NADPH + H+ (R04199, EC 1.17.1.8). Catalysed by 4-hydroxy-tetrahydrodipicolinate reductase: HacjB3_13815.
5) 2,3,4,5-Tetrahydrodipicolinate <=> LL-2,6-Diaminoheptanedioate. Reaction R07613. No gene is listed for this step.
6) LL-2,6-Diaminoheptanedioate <=> meso-2,6-Diaminoheptanedioate (R02735, EC 5.1.1.7). Catalysed by diaminopimelate epimerase: HacjB3_13800.
7) meso-2,6-Diaminoheptanedioate <=> L-Lysine. meso-2,6-Diaminoheptanedioate <=> L-Lysine + CO2 (R00451, EC 4.1.1.20). Catalysed by diaminopimelate decarboxylase: HacjB3_13805.

[Siroheme biosynthesis, glutamyl-tRNA => siroheme (module M00846, partly present)]
1) L-Glutamyl-tRNA(Glu) <=> (S)-4-Amino-5-oxopentanoate. L-Glutamyl-tRNA(Glu) + NADPH + H+ <=> (S)-4-Amino-5-oxopentanoate + tRNA(Glu) + NADP+ (R04109, EC 1.2.1.70). Catalysed by glutamyl-tRNA reductase: hemA (HacjB3_06110).
2) (S)-4-Amino-5-oxopentanoate <=> 5-Aminolevulinate. 5-Aminolevulinate <=> (S)-4-Amino-5-oxopentanoate (R02272, EC 5.4.3.8). Catalysed by glutamate-1-semialdehyde 2,1-aminomutase: HacjB3_00500, HacjB3_08770.
3) 5-Aminolevulinate <=> Porphobilinogen. 2 5-Aminolevulinate <=> Porphobilinogen + 2 H2O (R00036, EC 4.2.1.24). Catalysed by porphobilinogen synthase: HacjB3_00470.
4) Porphobilinogen <=> Hydroxymethylbilane. 4 Porphobilinogen + H2O <=> Hydroxymethylbilane + 4 Ammonia (R00084, EC 2.5.1.61). Catalysed by hydroxymethylbilane synthase: HacjB3_00530.
5) Hydroxymethylbilane <=> Uroporphyrinogen III. Hydroxymethylbilane <=> Uroporphyrinogen III + H2O (R03165, EC 4.2.1.75). Catalysed by uroporphyrinogen-III synthase: hemD (HacjB3_00540), hemD (HacjB3_18848), hemD (HacjB3_18883).
6) Uroporphyrinogen III <=> Precorrin 2. 2 S-Adenosyl-L-methionine + Uroporphyrinogen III <=> 2 S-Adenosyl-L-homocysteine + Precorrin 2 (R03194, EC 2.1.1.107). Catalysed by uroporphyrin-III C-methyltransferase: HacjB3_00535.
7) Precorrin 2 <=> Sirohydrochlorin. Precorrin 2 + NAD+ <=> Sirohydrochlorin + NADH + H+ (R03947, EC 1.3.1.76). Catalysed by precorrin-2 dehydrogenase: HacjB3_06115.
8) Sirohydrochlorin <=> Siroheme. Reaction R02864. No gene is listed for this step.

[Menaquinone biosynthesis, chorismate (+ polyprenyl-PP) => menaquinol (module M00116, partly present)]
1) Chorismate <=> Isochorismate (R01717, EC 5.4.4.2). Catalysed by menaquinone-specific isochorismate synthase: HacjB3_08360.
2) Isochorismate <=> 2-Succinyl-5-enolpyruvyl-6-hydroxy-3-cyclohexene-1-carboxylate. Isochorismate + 2-Oxoglutarate <=> 2-Succinyl-5-enolpyruvyl-6-hydroxy-3-cyclohexene-1-carboxylate + CO2 (R08165, EC 2.2.1.9). Catalysed by 2-succinyl-5-enolpyruvyl-6-hydroxy-3-cyclohexene-1-carboxylate synthase: HacjB3_08355.
3) 2-Succinyl-5-enolpyruvyl-6-hydroxy-3-cyclohexene-1-carboxylate <=> (1R,6R)-6-Hydroxy-2-succinylcyclohexa-2,4-diene-1-carboxylate. Reaction R08166. No gene is listed for this step.
4) (1R,6R)-6-Hydroxy-2-succinylcyclohexa-2,4-diene-1-carboxylate <=> 2-Succinylbenzoate. 2-Succinylbenzoate + H2O <=> (1R,6R)-6-Hydroxy-2-succinylcyclohexa-2,4-diene-1-carboxylate (R04031, EC 4.2.1.113). Catalysed by o-succinylbenzoate synthase: HacjB3_08330.
5) 2-Succinylbenzoate <=> 2-Succinylbenzoyl-CoA. ATP + 2-Succinylbenzoate + CoA <=> AMP + Diphosphate + 2-Succinylbenzoyl-CoA (R04030, EC 6.2.1.26). Catalysed by o-succinylbenzoate---CoA ligase: HacjB3_08325.
6) 2-Succinylbenzoyl-CoA <=> 1,4-Dihydroxy-2-naphthoyl-CoA. 2-Succinylbenzoyl-CoA <=> 1,4-Dihydroxy-2-naphthoyl-CoA + H2O (R07263, EC 4.1.3.36). Catalysed by naphthoate synthase: HacjB3_08350.
7) 1,4-Dihydroxy-2-naphthoyl-CoA <=> 1,4-Dihydroxy-2-naphthoate. Reaction R07262. No gene is listed for this step.
8) 1,4-Dihydroxy-2-naphthoate + all-trans-Polyprenyl diphosphate <=> Demethylmenaquinol. all-trans-Polyprenyl diphosphate + 1,4-Dihydroxy-2-naphthoate <=> Demethylmenaquinol + Diphosphate + CO2 (R10757, EC 2.5.1.74). Catalysed by 1,4-dihydroxy-2-naphthoate polyprenyltransferase: HacjB3_08335.
9) Demethylmenaquinol <=> Menaquinol. Reaction R09736. No gene is listed for this step.

[Shikimate pathway, phosphoenolpyruvate + erythrose-4P => chorismate (module M00022, partly present)]
1) Phosphoenolpyruvate + D-Erythrose 4-phosphate <=> 2-Dehydro-3-deoxy-D-arabino-heptonate 7-phosphate. Reaction R01826. No gene is listed for this step.
2) 2-Dehydro-3-deoxy-D-arabino-heptonate 7-phosphate <=> 3-Dehydroquinate. Reaction R03083. No gene is listed for this step.
3) 3-Dehydroquinate <=> 3-Dehydroshikimate. 3-Dehydroquinate <=> 3-Dehydroshikimate + H2O (R03084, EC 4.2.1.10). Catalysed by 3-dehydroquinate dehydratase I: HacjB3_13190.
4) 3-Dehydroshikimate <=> Shikimate. Shikimate + NADP+ <=> 3-Dehydroshikimate + NADPH + H+ (R02413, EC 1.1.1.25). Catalysed by shikimate dehydrogenase: HacjB3_12670.
5) Shikimate <=> Shikimate 3-phosphate. ATP + Shikimate <=> ADP + Shikimate 3-phosphate (R02412, EC 2.7.1.71). Catalysed by shikimate kinase: HacjB3_09380.
6) Shikimate 3-phosphate <=> 5-O-(1-Carboxyvinyl)-3-phosphoshikimate. Phosphoenolpyruvate + Shikimate 3-phosphate <=> Orthophosphate + 5-O-(1-Carboxyvinyl)-3-phosphoshikimate (R03460, EC 2.5.1.19). Catalysed by 3-phosphoshikimate 1-carboxyvinyltransferase: HacjB3_08090.
7) 5-O-(1-Carboxyvinyl)-3-phosphoshikimate <=> Chorismate. 5-O-(1-Carboxyvinyl)-3-phosphoshikimate <=> Chorismate + Orthophosphate (R01714, EC 4.2.3.5). Catalysed by chorismate synthase: HacjB3_08095.

[Glyoxylate cycle (module M00012, partly present)]
1) Acetyl-CoA + Oxaloacetate <=> Citrate. Citrate + CoA <=> Acetyl-CoA + H2O + Oxaloacetate (R00351, EC 2.3.3.1, 2.3.3.5). Catalysed by citrate synthase: HacjB3_01535.
2) Citrate <=> cis-Aconitate. Citrate <=> cis-Aconitate + H2O (R01325, EC 4.2.1.3). Catalysed by aconitate hydratase: HacjB3_13230.
3) cis-Aconitate <=> Isocitrate. Isocitrate <=> cis-Aconitate + H2O (R01900, EC 4.2.1.3). Catalysed by aconitate hydratase: HacjB3_13230.
4) Isocitrate <=> Glyoxylate. Isocitrate <=> Succinate + Glyoxylate (R00479, EC 4.1.3.1). Catalysed by isocitrate/methylisocitrate lyase: HacjB3_05940.
5) Acetyl-CoA + Glyoxylate => (S)-Malate. Reaction R00472 or R00473 then R10612. No gene is listed for this step.
6) (S)-Malate <=> Oxaloacetate. (S)-Malate + NAD+ <=> Oxaloacetate + NADH + H+ (R00342, EC 1.1.1.37). Catalysed by malate dehydrogenase: HacjB3_00765, HacjB3_17638.

[Ornithine-ammonia cycle (module M00978, partly present)]
1) Ammonia <=> L-Glutamine. ATP + L-Glutamate + Ammonia <=> ADP + Orthophosphate + L-Glutamine (R00253, EC 6.3.1.2). Catalysed by glutamine synthetase: HacjB3_03690.
2) L-Glutamine <=> Carbamoyl phosphate. 2 ATP + L-Glutamine + HCO3- + H2O <=> 2 ADP + Orthophosphate + L-Glutamate + Carbamoyl phosphate (R00575, EC 6.3.5.5). Catalysed by carbamoyl-phosphate synthase large subunit: carB (HacjB3_06255); carbamoyl-phosphate synthase small subunit: HacjB3_06270.
3) Carbamoyl phosphate <=> L-Citrulline. Carbamoyl phosphate + L-Ornithine <=> Orthophosphate + L-Citrulline (R01398, EC 2.1.3.3). Catalysed by ornithine carbamoyltransferase: HacjB3_00965.
4) L-Citrulline <=> N-(L-Arginino)succinate. ATP + L-Citrulline + L-Aspartate <=> AMP + Diphosphate + N-(L-Arginino)succinate (R01954, EC 6.3.4.5). Catalysed by argininosuccinate synthase: HacjB3_01005.
5) N-(L-Arginino)succinate <=> L-Arginine. N-(L-Arginino)succinate <=> Fumarate + L-Arginine (R01086, EC 4.3.2.1). Catalysed by argininosuccinate lyase: HacjB3_01000.
6) L-Arginine <=> CO2 + Ammonia. Reaction R13308. No gene is listed for this step.

[Pantothenate biosynthesis, valine/L-aspartate => pantothenate (module M00119, partly present)]
1) L-Valine <=> 3-Methyl-2-oxobutanoic acid. Reaction R01214 (HacjB3_01980), as in step 5 of module M00019.
2) 3-Methyl-2-oxobutanoic acid <=> 2-Dehydropantoate. 5,10-Methylenetetrahydrofolate + 3-Methyl-2-oxobutanoic acid + H2O <=> Tetrahydrofolate + 2-Dehydropantoate (R01226, EC 2.1.2.11). Catalysed by 3-methyl-2-oxobutanoate hydroxymethyltransferase: panB (HacjB3_07390).
3) 2-Dehydropantoate <=> (R)-Pantoate. (R)-Pantoate + NADP+ <=> 2-Dehydropantoate + NADPH + H+ (R02472, EC 1.1.1.169). Catalysed by 2-dehydropantoate 2-reductase: HacjB3_00580, HacjB3_17528.
4) New starting compound: L-Aspartate <=> beta-Alanine. L-Aspartate <=> beta-Alanine + CO2 (R00489, EC 4.1.1.11). Catalysed by tyrosine decarboxylase / aspartate 1-decarboxylase: HacjB3_13125.
5) (R)-Pantoate + beta-Alanine <=> Pantothenate. Reaction R02473. No gene is listed for this step.

[Phenylalanine biosynthesis, chorismate => phenylpyruvate => phenylalanine (module M00024, partly present)]
1) Chorismate <=> Prephenate (R01715, EC 5.4.99.5). Catalysed by chorismate mutase: HacjB3_09375.
2) Prephenate <=> Phenylpyruvate. Prephenate <=> Phenylpyruvate + H2O + CO2 (R01373, EC 4.2.1.51). Catalysed by prephenate dehydratase: HacjB3_00145.
3) Phenylpyruvate <=> L-Phenylalanine. L-Phenylalanine + 2-Oxoglutarate <=> Phenylpyruvate + L-Glutamate (R00694, EC 2.6.1.1, 2.6.1.9). Catalysed by aspartate aminotransferase: HacjB3_02670, HacjB3_11810, HacjB3_12420; histidinol-phosphate aminotransferase: HacjB3_07430.

[Heme biosynthesis, archaea, siroheme => heme (module M00847, partly present)]
1) Siroheme <=> 12,18-Didecarboxysiroheme. Siroheme <=> 12,18-Didecarboxysiroheme + 2 CO2 (R12000, EC 4.1.1.111). Catalysed by siroheme decarboxylase: HacjB3_03595, HacjB3_06120.
2) 12,18-Didecarboxysiroheme <=> Fe-coproporphyrin III. Reaction R12001. No gene is listed for this step.
3) Fe-coproporphyrin III <=> Heme. Fe-coproporphyrin III + 2 Hydrogen peroxide <=> Heme + 2 CO2 + 4 H2O (R11522, EC 1.3.98.5). Catalysed by hydrogen peroxide-dependent heme synthase: HacjB3_04330.

[Further reactions]
trans,trans-Farnesyl diphosphate <=> Presqualene diphosphate. 2 trans,trans-Farnesyl diphosphate <=> Diphosphate + Presqualene diphosphate (R00702, EC 2.5.1.21). Catalysed by farnesyl-diphosphate farnesyltransferase: HacjB3_11465.
Presqualene diphosphate <=> Squalene. Presqualene diphosphate + NADPH + H+ <=> Diphosphate + Squalene + NADP+ (R02872, EC 2.5.1.21). Catalysed by farnesyl-diphosphate farnesyltransferase: HacjB3_11465.
3-Oxo-OPC8-CoA <=> OPC6-CoA. OPC6-CoA + Acetyl-CoA <=> CoA + 3-Oxo-OPC8-CoA (R07891, EC 2.3.1.16). Catalysed by acetyl-CoA acyltransferase: HacjB3_04015, HacjB3_16236.
3-Oxo-OPC6-CoA <=> OPC4-CoA. OPC4-CoA + Acetyl-CoA <=> CoA + 3-Oxo-OPC6-CoA (R07895, EC 2.3.1.16). Catalysed by acetyl-CoA acyltransferase: HacjB3_04015, HacjB3_16236.
3-Oxo-OPC4-CoA <=> (+)-7-Isojasmonic acid CoA. (+)-7-Isojasmonic acid CoA + Acetyl-CoA <=> CoA + 3-Oxo-OPC4-CoA (R07899, EC 2.3.1.16). Catalysed by acetyl-CoA acyltransferase: HacjB3_04015, HacjB3_16236.
2-Methyl-6-phytylquinol <=> 2,3-Dimethyl-5-phytylquinol. 2-Methyl-6-phytylquinol + S-Adenosyl-L-methionine <=> 2,3-Dimethyl-5-phytylquinol + S-Adenosyl-L-homocysteine (R07501, EC 2.1.1.295). Catalysed by MPBQ/MSBQ methyltransferase: HacjB3_15446, HacjB3_19178.
6-Geranylgeranyl-2-methylbenzene-1,4-diol <=> 6-Geranylgeranyl-2,3-dimethylbenzene-1,4-diol. S-Adenosyl-L-methionine + 6-Geranylgeranyl-2-methylbenzene-1,4-diol <=> S-Adenosyl-L-homocysteine + 6-Geranylgeranyl-2,3-dimethylbenzene-1,4-diol (R10710, EC 2.1.1.295). Catalysed by MPBQ/MSBQ methyltransferase: HacjB3_15446, HacjB3_19178.
Geranylgeranyl diphosphate <=> Prephytoene diphosphate. 2 Geranylgeranyl diphosphate <=> Diphosphate + Prephytoene diphosphate (R02065, EC 2.5.1.32). Catalysed by 15-cis-phytoene synthase: HacjB3_05935.
Prephytoene diphosphate <=> 15-cis-Phytoene. Prephytoene diphosphate <=> Diphosphate + 15-cis-Phytoene (R04218, EC 2.5.1.32). Catalysed by 15-cis-phytoene synthase: HacjB3_05935.
(5S,6S)-6-Amino-5-hydroxycyclohexa-1,3-diene-1-carboxylate <=> (1R,6S)-6-Amino-5-oxocyclohex-2-ene-1-carboxylate (R09707, EC 5.3.3.17). Catalysed by trans-2,3-dihydro-3-hydroxyanthranilate isomerase: HacjB3_16426.
L-Glutamate <=> L-Glutamyl-tRNA(Glu). tRNA(Glu) + L-Glutamate + ATP <=> L-Glutamyl-tRNA(Glu) + Diphosphate + AMP (R05578, EC 6.1.1.17). Catalysed by glutamyl-tRNA synthetase: gltX (HacjB3_08690).
2-Phosphoglycolate <=> Glycolate. 2-Phosphoglycolate + H2O <=> Glycolate + Orthophosphate (R01334, EC 3.1.3.18). Catalysed by phosphoglycolate phosphatase: HacjB3_06095, HacjB3_07400; phosphoglycolate phosphatase: HacjB3_10705.
Glyoxylate + L-Glutamate <=> 2-Oxoglutarate + Glycine. Glycine + 2-Oxoglutarate <=> Glyoxylate + L-Glutamate (R00372, EC 2.6.1.44). Catalysed by alanine-glyoxylate transaminase / serine-glyoxylate transaminase / serine-pyruvate transaminase: HacjB3_03325.
Glycine <=> L-Serine. 5,10-Methylenetetrahydrofolate + Glycine + H2O <=> Tetrahydrofolate + L-Serine (R00945, EC 2.1.2.1). Catalysed by glycine hydroxymethyltransferase: glyA (HacjB3_08980).
L-Serine + Glyoxylate <=> Hydroxypyruvate + Glycine (R00588, EC 2.6.1.45). Catalysed by alanine-glyoxylate transaminase / serine-glyoxylate transaminase / serine-pyruvate transaminase: HacjB3_03325.
Glycine <=> Ammonia. Glycine + Tetrahydrofolate + NAD+ <=> 5,10-Methylenetetrahydrofolate + Ammonia + CO2 + NADH + H+ (R01221, EC 1.4.1.27). Catalysed by glycine cleavage system P protein (glycine dehydrogenase) subunit 1: HacjB3_06775; glycine cleavage system P protein (glycine dehydrogenase) subunit 2: HacjB3_06780; dihydrolipoyl dehydrogenase: HacjB3_00135; glycine cleavage system T protein (aminomethyltransferase): gcvT (HacjB3_06765), HacjB3_13565; glycine cleavage system H protein: HacjB3_06770.
D-Ribulose 5-phosphate <=> L-3,4-Dihydroxybutan-2-one 4-phosphate. D-Ribulose 5-phosphate <=> L-3,4-Dihydroxybutan-2-one 4-phosphate + Formate (R07281, EC 4.1.99.12). Catalysed by 3,4-dihydroxy 2-butanone 4-phosphate synthase: HacjB3_01975.
5-Amino-6-(1-D-ribitylamino)uracil + L-3,4-Dihydroxybutan-2-one 4-phosphate <=> 6,7-Dimethyl-8-(D-ribityl)lumazine. 5-Amino-6-(1-D-ribitylamino)uracil + L-3,4-Dihydroxybutan-2-one 4-phosphate <=> 6,7-Dimethyl-8-(D-ribityl)lumazine + 2 H2O + Orthophosphate (R04457, EC 2.5.1.78). Catalysed by 6,7-dimethyl-8-ribityllumazine synthase: ribH (HacjB3_11805).
6,7-Dimethyl-8-(D-ribityl)lumazine <=> Riboflavin. 2 6,7-Dimethyl-8-(D-ribityl)lumazine <=> Riboflavin + 5-Amino-6-(1-D-ribitylamino)uracil (R00066, EC 2.5.1.9). Catalysed by riboflavin synthase: HacjB3_13530.
FMN <=> FAD. ATP + FMN <=> Diphosphate + FAD (R00161, EC 2.7.7.2). Catalysed by FAD synthetase: HacjB3_10790.
D-Mannose 6-phosphate <=> D-Mannose 1-phosphate (R01818, EC 5.4.2.8). Catalysed by phosphomannomutase / phosphoglucomutase: HacjB3_00255.
Anthranilate <=> Anthraniloyl-CoA. ATP + Anthranilate + CoA <=> AMP + Diphosphate + Anthraniloyl-CoA (R00982, EC 6.2.1.32). Catalysed by 2-aminobenzoate-CoA ligase: HacjB3_15636.
Indoleglycerol phosphate <=> Indole. Indoleglycerol phosphate <=> Indole + D-Glyceraldehyde 3-phosphate (R02340, EC 4.2.1.20). Catalysed by tryptophan synthase alpha chain: trpA; tryptophan synthase beta chain: HacjB3_00005, HacjB3_14300.
L-Methionine <=> S-Adenosyl-L-methionine. Orthophosphate + Diphosphate + S-Adenosyl-L-methionine <=> ATP + L-Methionine + H2O (R00177, EC 2.5.1.6). Catalysed by S-adenosylmethionine synthetase: HacjB3_07920.
D-Glucose 1-phosphate <=> dTDP-glucose. dTTP + D-Glucose 1-phosphate <=> Diphosphate + dTDP-glucose (R02328, EC 2.7.7.24). Catalysed by glucose-1-phosphate thymidylyltransferase: HacjB3_02680, HacjB3_03500, HacjB3_03565, HacjB3_12685; UDP-N-acetylglucosamine diphosphorylase / glucose-1-phosphate thymidylyltransferase / UDP-N-acetylgalactosamine diphosphorylase / glucosamine-1-phosphate N-acetyltransferase / galactosamine-1-phosphate N-acetyltransferase: HacjB3_01710.
dTDP-4-dehydro-beta-L-rhamnose <=> dTDP-L-rhamnose. dTDP-L-rhamnose + NADP+ <=> dTDP-4-dehydro-beta-L-rhamnose + NADPH + H+ (R02777, EC 1.1.1.133). Catalysed by dTDP-4-dehydrorhamnose reductase: HacjB3_07650.
L-Arogenate <=> L-Phenylalanine. L-Arogenate <=> L-Phenylalanine + H2O + CO2 (R00691, EC 4.2.1.51). Catalysed by prephenate dehydratase: HacjB3_00145.
2-Methyl-6-solanyl-1,4-benzoquinol <=> Plastoquinol-9. S-Adenosyl-L-methionine + 2-Methyl-6-solanyl-1,4-benzoquinol <=> S-Adenosyl-L-homocysteine + Plastoquinol-9 (R10709, EC 2.1.1.295). Catalysed by MPBQ/MSBQ methyltransferase: HacjB3_15446, HacjB3_19178.
Cadaverine => N-Hydroxycadaverine. Cadaverine + FADH2 + Oxygen <=> N-Hydroxycadaverine + FAD + H2O (R13598, EC 1.14.13.-). Catalysed by putrescine/cadaverine/1,3-diaminopropane N-hydroxylase: HacjB3_15891.
trans,trans-Farnesyl diphosphate <=> di-trans,poly-cis-Undecaprenyl diphosphate. trans,trans-Farnesyl diphosphate + 8 Isopentenyl diphosphate <=> di-trans,poly-cis-Undecaprenyl diphosphate + 8 Diphosphate (R06447, EC 2.5.1.31). Catalysed by undecaprenyl diphosphate synthase: HacjB3_06155.
